Halomonas_M9 (EnuhBlaise/Halomonas-elongata-Genome-Scale-Model), a genome-scale metabolic model of an organism or community that the file does not name: subsystems with one or two reactions
The model file names no subsystems; reactions are grouped by the subsystem or pathway that their identifiers have in BiGG, VMH, KEGG or MetaCyc, so a group may be only a fragment of its pathway.

Benzoate degradation
1. 3-oxoadipyl-CoA thiolase (3OXCOAT), EC 2.3.1.174
   CoA + 3-Oxoadipyl-CoA -> Acetyl-CoA + Succinyl-CoA  (cytosol)
   Genes: fig_6666666_879901_peg_3162 or fig_6666666_879901_peg_3280

Urea cycle and metabolism of amino groups
1. 4-Aminobutyraldehyde:NAD+ oxidoreductase (4ABUTD), EC 1.2.1.3
   4-Aminobutanal + H2O + NADP+ -> 4-Aminobutanoate + 2 H+ + NADPH  (cytosol)
   Genes: fig_6666666_879901_peg_1438 or fig_6666666_879901_peg_957

Aminosugars metabolism
1. Phosphoacetylglucosamine mutase (ACGAMPM), EC 5.4.2.3
   N-Acetyl-D-glucosamine 6-phosphate <-> N-Acetyl-D-glucosamine 1-phosphate  (cytosol)

Alternate Carbon, Butanediol Metabolism
1. Acetoin dehydrogenase (ACTD2)
   CoA + NAD+ + R Acetoin -> Acetaldehyde + Acetyl-CoA + H+ + NADH  (cytosol)
   Genes: fig_6666666_879901_peg_563

Purine metabolism (De novo)
1. Phosphoribosylaminoimidazole carboxylase  ATP dependent (AIRC1)
   5-amino-1-(5-phospho-D-ribosyl)imidazole + ATP + CO2 + H2O -> 5-amino-1-(5-phospho-D-ribosyl)imidazole-4-carboxylate + ADP + 2 H+ + Phosphate  (cytosol)
   Genes: fig_6666666_879901_peg_1233

IMP Biosynthesis
1. Phosphoribosylaminoimidazole carboxylase (AIRCr), EC 4.1.1.21
   5-amino-1-(5-phospho-D-ribosyl)imidazole + CO2 <-> 5-amino-1-(5-phospho-D-ribosyl)imidazole-4-carboxylate + H+  (cytosol)
   Genes: fig_6666666_879901_peg_1232 and fig_6666666_879901_peg_1233

Redox Metabolism
1. Peroxidase (multiple substrates) (PRDX), EC 1.11.1.7
   Hydrogen peroxide + Methanol -> Formaldehyde + 2 H2O  (cytosol)
   Genes: fig_6666666_879901_peg_1253
2. Aldehyde dehydrogenase  formaldehyde  NAD (ALDD1), EC 1.2.1.46
   Formaldehyde + H2O + NAD+ -> Formate + 2 H+ + NADH  (cytosol)
   Genes: fig_6666666_879901_peg_3013 or fig_6666666_879901_peg_4010 or fig_6666666_879901_peg_441 or fig_6666666_879901_peg_913

Purine metabolism
1. Allantoin transport in via proton symport (ALLTNt2r)
   Allantoin [extracellular space] + H+ [extracellular space] <-> Allantoin [cytosol] + H+ [cytosol]
   Genes: fig_6666666_879901_peg_1173 or fig_6666666_879901_peg_1174

Alternate Carbon and Nitrogen source, Amines and Polyamines Metabolism
1. Betaine-aldehyde dehydrogenase (BETALDHy), EC 1.2.1.8
   Betaine aldehyde + H2O + NADP+ -> Glycine betaine + 2 H+ + NADPH  (cytosol)
   Genes: fig_6666666_879901_peg_3736 or fig_6666666_879901_peg_580
2. CHOLINE-SULFATASE-RXN (CHOLSH), EC 3.1.6.6
   H2O + Choline sulfate -> Choline + H+ + Sulfate  (cytosol)
   Genes: fig_6666666_879901_peg_1189

Other Amino Acid Metabolism
1. Choline dehydrogenase (CHOLD), EC 1.1.1.1
   Choline + NAD+ -> Betaine aldehyde + H+ + NADH  (cytosol)
   Genes: fig_6666666_879901_peg_3737
2. NH4OH dissociation (NH4OHDs)
   H+ + Ammonium hydroxide <-> H2O + Ammonium  (cytosol)

Other function
1. Choline dehydrogenase  FAD dependent (CHOLD2), EC 1.1.99.1
   Choline + FAD -> Betaine aldehyde + FADH2  (cytosol)
   Genes: fig_6666666_879901_peg_1223

Transport, ABC system
1. Choline sulfate ABC transporter (CHOLSabc)
   ATP [cytosol] + H2O [cytosol] + Choline sulfate [periplasm] -> ADP [cytosol] + H+ [cytosol] + Phosphate [cytosol] + Choline sulfate [cytosol]
   Genes: (fig_6666666_879901_peg_1199 and fig_6666666_879901_peg_271) or (fig_6666666_879901_peg_2543 and fig_6666666_879901_peg_2544 and fig_6666666_879901_peg_2545) or (fig_6666666_879901_peg_2543 and fig_6666666_879901_peg_2545 and fig_6666666_879901_peg_2546)
2. Urea transport via ABC system (periplasm) (UREAabcpp)
   ATP [cytosol] + H2O [cytosol] + Urea [periplasm] -> ADP [cytosol] + H+ [cytosol] + Phosphate [cytosol] + Urea [cytosol]
   Genes: fig_6666666_879901_peg_47 and fig_6666666_879901_peg_48 and fig_6666666_879901_peg_49 and fig_6666666_879901_peg_51 and fig_6666666_879901_peg_807

Putative Transporters
1. Cyanate transport via proton symport (CYNTt2)
   Cyanate [extracellular space] + H+ [extracellular space] -> Cyanate [cytosol] + H+ [cytosol]
   Genes: fig_6666666_879901_peg_376

cyanophycin metabolism
1. Cyanophycinase (CYPHYC)
   2 H2O + Cyanophycin (multi-Larginyl-poli [L--aspartic acid]) polimer (n+2) -> L-Arginine + L-Aspartate + Cyanophycin (multi-Larginyl-poli [L--aspartic acid]) polimer (n)  (cytosol)
   Genes: fig_6666666_879901_peg_923
2. Cyanophycin sinthetase (CYPHYS)
   L-Arginine + L-Aspartate + 2 ATP + Cyanophycin (multi-Larginyl-poli [L--aspartic acid]) polimer (n) -> 2 ADP + 2 H+ + 2 Phosphate + Cyanophycin (multi-Larginyl-poli [L--aspartic acid]) polimer (n+2)  (cytosol)
   Genes: fig_6666666_879901_peg_922

Pyrimidine metabolism
1. DCTP deaminase (DCTPD2), EC 3.5.4.13
   CTP + H+ + H2O -> Ammonium + UTP  (cytosol)
   Genes: fig_6666666_879901_peg_34

Pyrimidine catabolism
1. Dihydropyrimidinase (5,6-dihydrouracil) (DHPM1), EC 3.5.2.2
   5,6-dihydrouracil + H2O -> H+ + N-Carbamoyl-beta-alanine  (cytosol)
2. B-ureidopropionase (UPPN), EC 3.5.1.6
   2 H+ + H2O + N-Carbamoyl-beta-alanine -> Beta-Alanine + CO2 + Ammonium  (cytosol)
   Genes: fig_6666666_879901_peg_3226

Riboflavin metabolism
1. GTP cyclohydrolase II (GTPCII)
   GTP + 3 H2O -> Formate + 2 H+ + Diphosphate + 2 5 Diamino 6 hydroxy 4 5 phosphoribosylamino pyrimidine  (cytosol)
   Genes: fig_6666666_879901_peg_2754 or fig_6666666_879901_peg_2987 or fig_6666666_879901_peg_3985
2. Diaminohydroxyphosphoribosylaminopyrimidine deaminase (DHPPDA)
   H+ + H2O + 2 5 Diamino 6 hydroxy 4 5 phosphoribosylamino pyrimidine -> 5-Amino-6-(5'-phosphoribosylamino)uracil + Ammonium  (cytosol)
   Genes: fig_6666666_879901_peg_2753

Tetrahydrobiopterin
1. 6,7-dihydropteridine reductase (DHPR), EC 1.5.1.34
   H+ + NADH + 6,7-Dihydrobiopterin -> NAD+ + Tetrahydrobiopterin  (cytosol)
   Genes: fig_6666666_879901_peg_1366

Methane metabolism
1. Formate dehydrogenase (FDH), EC 1.2.1.2
   Formate + NAD+ -> CO2 + NADH  (cytosol)
   Genes: fig_6666666_879901_peg_2237 or fig_6666666_879901_peg_3696 or (fig_6666666_879901_peg_3693 and fig_6666666_879901_peg_3694 and fig_6666666_879901_peg_3695)

Iron uptake and metabolism
1. Flavodoxin reductase (NADPH) (FLDR2)
   2 Flavodoxin semi oxidized + NADPH -> 2 Flavodoxin reduced + H+ + NADP+  (cytosol)
   Genes: fig_6666666_879901_peg_2993

Membrane bioenergetics
1. FMN reductase  NADPH dependent (FMNRy)
   FMN + H+ + NADPH -> NADP+ + Flavin mononucleotide reduced  (cytosol)
   Genes: fig_6666666_879901_peg_1341
2. Nitrate reductase (NTR3B)
   2 H+ [cytosol] + Nitrate [cytosol] + Menaquinol 7 [cytosol] -> H2O [cytosol] + Nitrite [cytosol] + 2 H+ [extracellular space] + Menaquinone 7 [cytosol]
   Genes: fig_6666666_879901_peg_2113

One carbon pool by folate
1. Glycine cleavage complex (GCCb), EC 2.1.2.10
   5,6,7,8-Tetrahydrofolate + S Aminomethyldihydrolipoylprotein -> 5,10-Methylenetetrahydrofolate + Ammonium + Dihydrolipolprotein  (cytosol)
   Genes: fig_6666666_879901_peg_3699

Galactose metabolism
1. Beta-glucuronidase (tryptophanyl) (GLCAASE3)
   H2O + Tryptophanyl-beta-D-glucuronide -> D-Glucuronate + H+ + L-Tryptophan  (cytosol)
2. Glucuronosyltransferase (tryptophanyl) (GLCURT)
   L-Tryptophan + UDP-D-glucuronate <-> UDP + Tryptophanyl-beta-D-glucuronide  (cytosol)

Glutathione metabolism
1. Glutathione peridoxase (GTHPi), EC 1.11.1.9
   2 Reduced glutathione + Hydrogen peroxide -> Oxidized glutathione + 2 H2O  (cytosol)
   Genes: fig_6666666_879901_peg_1392 or fig_6666666_879901_peg_2311

Terpenoid backbone biosynthesis
1. Hydroxymethylglutaryl-CoA lyase (HMGL), EC 4.1.3.4
   Hydroxymethylglutaryl CoA C27H39N7O20P3S -> Acetoacetate + Acetyl-CoA  (cytosol)
   Genes: fig_6666666_879901_peg_827 or fig_6666666_879901_peg_904

Fatty acid elongation
1. B-ketoacyl synthetase (palmitate, n-C16:0) (KAS8), EC 2.3.1.85
   Acetyl-CoA + 20 H+ + 7 Malonyl-CoA + 14 NADPH -> 7 CO2 + 8 CoA + 6 H2O + Hexadecanoate (n-C16:0) + 14 NADP+  (cytosol)
   Genes: fig_6666666_879901_peg_897 or (fig_6666666_879901_peg_3264 and fig_6666666_879901_peg_897)

Channel-type facilitator
1. Potassium transport out via proton antiport (Kt3r)
   Potassium [cytosol] + H+ [extracellular space] -> H+ [cytosol] + Potassium [extracellular space]
   Genes: fig_6666666_879901_peg_1783 or fig_6666666_879901_peg_1787 or fig_6666666_879901_peg_1789 or fig_6666666_879901_peg_1790 or fig_6666666_879901_peg_1791 or fig_6666666_879901_peg_1794

Anaplerotic Pathway
1. Lactate dehydrogenase (LACD)
   Menaquinol 8 + 2 Pyruvate + Dihydrolipoyl carrier protein LarG <-> 2 D-Lactate + Menaquinone 8 + Lipoyl carrier protein LarG  (cytosol)
   Genes: fig_6666666_879901_peg_3206

Starch and sucrose metabolism
1. Maltose 6  phosphate glucosidase (MAL6PG), EC 3.2.1.122
   H2O + Maltose 6'-phosphate -> D-Glucose 6-phosphate + D-Glucose  (cytosol)
2. Alpha glucosidase (MALT), EC 3.2.1.20
   H2O + Maltose -> 2 D-Glucose  (cytosol)
   Genes: fig_6666666_879901_peg_2649

Fructose and mannose metabolism
1. Mannose 1 phosphate guanylyltransferase (MAN1PT), EC 2.7.7.13
   GTP + H+ + D-Mannose 1-phosphate -> GDP-D-mannose + Diphosphate  (cytosol)
   Genes: fig_6666666_879901_peg_1814
2. D sorbitol dehydrogenase  D fructose producing (SBTD_D2), EC 1.1.1.15
   NAD+ + D-Sorbitol -> D-Fructose + H+ + NADH  (cytosol)

Nucleotide Metabolism
1. 5-Methylcytosine aminohydrolase (MCSNAH), EC 3.5.4.1
   H+ + H2O + 5-Methylcytosine <-> Ammonium + Thymine  (cytosol)
   Genes: fig_6666666_879901_peg_2525

Polyprenyl Metabolism
1. 2C-methyl-D-erythritol 2,4 cyclodiphosphate dehydratase (MECDPDH)
   2-C-methyl-D-erythritol 2,4-cyclodiphosphate + H+ -> 1-hydroxy-2-methyl-2-(E)-butenyl 4-diphosphate + H2O  (cytosol)
   Genes: fig_6666666_879901_peg_1418

1 2 Propanediol Catabolism
1. Methylmalonate-semialdehyde dehydrogenase (propanol) (MMSAD2), EC 1.2.1.87
   CoA + NAD+ + Propanal <-> H+ + NADH + Propanoyl-CoA  (cytosol)
   Genes: fig_6666666_879901_peg_3084

Inositol Metabolism
1. Methylmalonate-semialdehyde dehydrogenase (malonic semialdehyde) (MMSAD3), EC 1.2.1.27
   CoA + Malonate semialdehyde + NAD+ -> Acetyl-CoA + CO2 + NADH  (cytosol)
   Genes: fig_6666666_879901_peg_3084

Wood Ljungadhl Pathway
1. 5,10-methylenetetrahydrofolate reductase (Ferredoxin) Electron bifurcating (MTHFR5)
   H+ + 5,10-Methylenetetrahydrofolate + 2 NADH + Ferredoxin (oxidized form 4:2) <-> 5-Methyltetrahydrofolate + 2 NAD+ + Ferredoxin (reduced form 4:2)  (cytosol)
   Genes: fig_6666666_879901_peg_3921 and fig_6666666_879901_peg_3922

Oxidoreduction of electron transfer metabolites
1. NADH dehydrogenase (ubiquinone-8 & 3.5 protons) (NADH6), EC 1.6.5.3
   4.5 H+ [cytosol] + NADH [cytosol] + Ubiquinone-8 [cytosol] -> NAD+ [cytosol] + Ubiquinol-8 [cytosol] + 3.5 H+ [extracellular space]
   Genes: fig_6666666_879901_peg_1787
2. Succinyl-coA reductase (NADPH) (SSCOARy), EC 1.2.1.76
   H+ + NADPH + Succinyl-CoA <-> CoA + NADP+ + Succinic semialdehyde  (cytosol)
   Genes: fig_6666666_879901_peg_3567

Nicotinate and nicotinamide metabolism
1. NAPRTase (NAPRT), EC 2.4.2.11
   H+ + Nicotinate + 5-Phospho-alpha-D-ribose 1-diphosphate -> Nicotinate D-ribonucleotide + Diphosphate  (cytosol)
   Genes: fig_6666666_879901_peg_2658

Other
1. Ammomnium proton dissociation (NH3c)
   H+ + Ammonia <-> Ammonium  (cytosol)
   Genes: none (spontaneous)

Biomass and maintenance functions
1. Nucleoside-triphosphatase (ATP) (NTP1), EC 3.6.4.9
   ATP + H2O -> ADP + H+ + Phosphate  (cytosol)
   Genes: fig_6666666_879901_peg_2929 or fig_6666666_879901_peg_3133 or fig_6666666_879901_peg_3149
2. ATP maintenance requirement (ATPM), EC 3.6.1.15, 3.6.1.3, 3.6.1.5
   ATP + H2O -> ADP + H+ + Phosphate  (cytosol)
   Genes: none (spontaneous)

Nitrite metabolism
1. NTRARz
   Nitrate + Reduced thioredoxin -> H2O + Nitrite + Oxidized thioredoxin  (cytosol)
   Genes: fig_6666666_879901_peg_2300

ORN transport
1. Ornithine transport via ABC system (ORNabc), EC 3.6.3.21
   ATP [cytosol] + H2O [cytosol] + Ornithine [extracellular space] -> ADP [cytosol] + H+ [cytosol] + Ornithine [cytosol] + Phosphate [cytosol]
   Genes: (fig_6666666_879901_peg_1493 and fig_6666666_879901_peg_25) or (fig_6666666_879901_peg_1216 and fig_6666666_879901_peg_1217 and fig_6666666_879901_peg_1482)

Photorespiration/Glyoxylate Degredation
1. Oxalate decarboxylase (OXADC), EC 4.1.1.2
   H+ + Oxalate -> CO2 + Formate  (cytosol)
   Genes: fig_6666666_879901_peg_2836

Gluconeogenesis
1. Pyruvate dehydrogenase (lipoamide) (PDHa), EC 1.2.4.1
   H+ + Pyruvate + Lipoamide -> CO2 + S-Acetyldihydrolipoamide  (cytosol)
   Genes: fig_6666666_879901_peg_2773
2. Pyruvate dehydrogenase (dihydrolipoamide) reversible (PDHbr), EC 2.3.1.12
   CoA + S-Acetyldihydrolipoamide <-> Acetyl-CoA + Dihydrolipoamide  (cytosol)
   Genes: fig_6666666_879901_peg_2774

Homogentisate Pathway
1. L-Phenylalanine,tetrahydrobiopterin:oxygen oxidoreductase (4-hydroxylating) Phenylalanine, tyrosine and tryptophan biosynthesis EC:1.14.16.1 (PHETHPTOX)
   O2 + L-Phenylalanine + Tetrahydrobiopterin -> H2O + L-Tyrosine + 6,7-Dihydrobiopterin  (cytosol)
   Genes: fig_6666666_879901_peg_67

Respiration
1. Polyphosphate kinase (PPK2r)
   ATP + Diphosphate -> ADP + Inorganic triphosphate  (cytosol)
   Genes: fig_6666666_879901_peg_1755

Vitamin B6 metabolism
1. Pyridoxine oxidase (PYDXNO), EC 1.4.3.5
   O2 + Pyridoxine -> Hydrogen peroxide + Pyridoxal  (cytosol)
   Genes: fig_6666666_879901_peg_1997 or fig_6666666_879901_peg_229

Pyridoxine Metabolism
1. Pyridoxal oxidase (PYDXO), EC 1.4.3.5
   2 Hydrogen peroxide + Pyridoxamine -> 2 H2O + Ammonium + 0.5 O2 + Pyridoxal  (cytosol)
   Genes: fig_6666666_879901_peg_229

Raffinose Metabolism
1. Raffinose hydrolyzing enzyme (RAFH), EC 3.2.1.26
   H2O + Raffinose -> D-Fructose + Melibiose  (cytosol)
   Genes: fig_6666666_879901_peg_3765

Alternate Carbon source
1. Raffinose hydrolase (RAFHpp), EC 3.2.1.26
   H2O + Raffinose -> D-Fructose + Melibiose  (periplasm)
   Genes: fig_6666666_879901_peg_3765

Secondary transporters
1. D sorbitol transport in via proton symport (SBTt2)
   H+ [extracellular space] + D-Sorbitol [extracellular space] -> H+ [cytosol] + D-Sorbitol [cytosol]
   Genes: fig_6666666_879901_peg_960

SUCC transport
1. Succinate transport via ABC system (SUCCabc)
   ATP [cytosol] + H2O [cytosol] + Succinate [extracellular space] -> ADP [cytosol] + H+ [cytosol] + Phosphate [cytosol] + Succinate [cytosol]
   Genes: fig_6666666_879901_peg_328

Cofactor and Prosthetic Group Metabolism
1. Hydrogen peroxide reductase (thioredoxin) (THIORDXi), EC 1.11.1.16
   Hydrogen peroxide + Reduced thioredoxin -> 2 H2O + Oxidized thioredoxin  (cytosol)
   Genes: fig_6666666_879901_peg_2764 or fig_6666666_879901_peg_4058 or (fig_6666666_879901_peg_1480 and fig_6666666_879901_peg_2764) or (fig_6666666_879901_peg_2764 and fig_6666666_879901_peg_2925)

Thiamine metabolism
1. Thiaminase (TMN), EC 3.5.99.2
   H2O + Thiamin -> 4-Amino-5-hydroxymethyl-2-methylpyrimidine + 4-Methyl-5-(2-hydroxyethyl)-thiazole + H+  (cytosol)
   Genes: fig_6666666_879901_peg_1244 or fig_6666666_879901_peg_2248

Tryptophan metabolism
1. Tryptophan transaminase (TRPTA), EC 2.6.1.27
   2-Oxoglutarate + L-Tryptophan <-> L-Glutamate + Indolepyruvate  (cytosol)
   Genes: fig_6666666_879901_peg_1319 or fig_6666666_879901_peg_1620 or fig_6666666_879901_peg_3597 or fig_6666666_879901_peg_753

Aminosugar metabolism
1. UDP-N-acetyl-D-glucosamine 2-epimerase (Hydrolysis) (UAG2EMA), EC 5.1.3.7
   H2O + UDP-N-acetyl-D-glucosamine -> N-Acetyl-D-mannosamine + H+ + UDP  (cytosol)

UREA CYCLE
1. Urease (UREA), EC 3.5.1.5
   2 H+ + H2O + Urea -> CO2 + 2 Ammonium  (cytosol)
   Genes: fig_6666666_879901_peg_40 or fig_6666666_879901_peg_45 or (fig_6666666_879901_peg_43 and fig_6666666_879901_peg_44 and fig_6666666_879901_peg_45) or (fig_6666666_879901_peg_40 and fig_6666666_879901_peg_41 and fig_6666666_879901_peg_42 and fig_6666666_879901_peg_43 and fig_6666666_879901_peg_44 and fig_6666666_879901_peg_45 and fig_6666666_879901_peg_46)

Nucleotides and nucleic acids
1. Uricase (URIC), EC 1.7.3.3
   2 H2O + O2 + Urate -> Allantoin + CO2 + Hydrogen peroxide  (cytosol)
   Genes: fig_6666666_879901_peg_1177 or fig_6666666_879901_peg_1178 or (fig_6666666_879901_peg_1172 and fig_6666666_879901_peg_3001)